Amino Acid Metabolism in an organism or community that the file does not name
Subsystem of SRR9206196.asm1 (Gibbons-Lab/2021_microbiome_course_data), a genome-scale metabolic model of an organism or community that the file does not name. It holds 30 reactions and 20 genes.
The model file names no subsystems; reactions are grouped by the subsystem or pathway that their identifiers have in BiGG, VMH, KEGG or MetaCyc, so a group may be only a fragment of its pathway.

reaction | equation | compartment | EC | gene rule | PMID
2-Acetolactate methylmutase | (S)-2-Acetolactate -> 2-Oxo-3-hydroxyisovalerate | cytosol | - | k141_164_35 | -
(R)-2,3-Dihydroxy-3-methylbutanoate:NADP+ oxidoreductase | (R)-2,3-Dihydroxy-3-methylbutanoate + Nicotinamide adenine dinucleotide phosphate <-> 2-Oxo-3-hydroxyisovalerate + H+ + Nicotinamide adenine dinucleotide phosphate - reduced | cytosol | - | k141_164_35 | -
2 methylbutanal dehydrogenase acid forming | 2 methylbutyraldehyde + H2O + Nicotinamide adenine dinucleotide <-> 2 methyl butanoic acid + 2 H+ + Nicotinamide adenine dinucleotide - reduced | cytosol | - | - | -
Acetolactate synthase | (S)-2-Acetolactate + Thiamine diphosphate <-> Hydroxy ethyl Thiamin diphosphate + Pyruvate | cytosol | 2.2.1.6 | k141_164_33 | -
O3-Acetyl-L-serine acetate-lyase (adding hydrogen sulfide) | O-Acetyl-L-serine + Reduced thioredoxin + Thiosulfate -> Acetate + L-Cysteine + Sulfite + Oxidized thioredoxin + H+ | cytosol | - | k141_28_103 | -
L-alanine dehydrogenase | L-Alanine + H2O + Nicotinamide adenine dinucleotide -> H+ + Nicotinamide adenine dinucleotide - reduced + Ammonium + Pyruvate | cytosol | 1.4.1.1 | k141_324_228 | -
Aspartate-semialdehyde dehydrogenase | 4-Phospho-L-aspartate + Nicotinamide adenine dinucleotide phosphate - reduced + H+ <-> L-Aspartate 4-semialdehyde + Nicotinamide adenine dinucleotide phosphate + Phosphate | cytosol | - | k141_251_421 | -
Carboxyspermidine dehydrogenase | L-Aspartate 4-semialdehyde + H+ + Nicotinamide adenine dinucleotide phosphate - reduced + Putrescine -> Carboxyspermidine + H2O + Nicotinamide adenine dinucleotide phosphate | cytosol | 1.5.1.43 | k141_276_8 | -
Carboxynorspermidine decarboxylase | Carboxyspermidine + H+ -> CO2 + Spermidine | cytosol | 4.1.1.96 | k141_276_10 | -
Carbamoyl-phosphate synthase (glutamine-hydrolysing) | 2 ATP + L-Glutamine + H2O + Bicarbonate -> 2 ADP + Carbamoyl phosphate + L-Glutamate + 2 H+ + Phosphate | cytosol | - | k141_28_182 and k141_28_183 | -
Chorismate synthase | 5-O-(1-Carboxyvinyl)-3-phosphoshikimate -> Chorismate + Phosphate | cytosol | - | k141_65_17 | -
Homocitrate synthase | Acetyl-CoA + 2-Oxoglutarate + H2O + 2 H+ -> Coenzyme A + 2 Hydroxybutane 1 2 4 tricarboxylate C7H7O7 | cytosol | - | k141_164_25 | -
Homoserine kinase | ATP + L-Homoserine -> ADP + O-Phospho-L-homoserine + H+ | cytosol | - | k141_164_31 | -
3-isopropylmalate dehydrogenase | 3-Carboxy-2-hydroxy-4-methylpentanoate + Nicotinamide adenine dinucleotide -> (2S)-2-isopropyl-3-oxosuccinate + H+ + Nicotinamide adenine dinucleotide - reduced | cytosol | - | k141_164_29 | -
(2S)-2-isopropyl-3-oxosuccinate decarboxylation (spontaneous) | (2S)-2-isopropyl-3-oxosuccinate + H+ -> 4-Methyl-2-oxopentanoate + CO2 | cytosol | - | - | -
L-Aspartate 2-oxoglutarate aminotransferase | L-Arogenate + Oxaloacetate <-> L-Aspartate + Prephenate + H+ | cytosol | - | k141_181_30 | -
Argininosuccinate synthase, reversible | L-Aspartate + ATP + L-Citrulline -> AMP + N(omega)-(L-Arginino)succinate + Diphosphate + H+ | cytosol | - | k141_271_350 | -
L-Histidinol NAD oxidoreductase | L-Histidinol + Nicotinamide adenine dinucleotide -> H+ + L-Histidinal + Nicotinamide adenine dinucleotide - reduced | cytosol | - | k141_181_29 | -
L-Histidinal NAD oxidoreductase | H2O + L-Histidinal + Nicotinamide adenine dinucleotide -> 2 H+ + L-Histidine + Nicotinamide adenine dinucleotide - reduced | cytosol | - | k141_181_29 | -
Ornithine cyclodeaminase | Ornithine -> Ammonium + L-Proline | cytosol | - | k141_271_341 | -
Phosphoribosyl-ATP pyrophosphatase | H2O + 1-(5-Phosphoribosyl)-ATP -> Diphosphate + 1-(5-Phosphoribosyl)-AMP + H+ | cytosol | - | k141_181_35 | -
2 oxobutanoyl coa phosphotransacetylation | 2-Methylbutanoyl-CoA + Phosphate -> 2 methylbutanoyl p + Coenzyme A | cytosol | - | - | -
2 methylbutanoyl p acyl kinase | 2 methylbutanoyl p + ADP -> 2 methyl butanoic acid + ATP | cytosol | - | k141_65_61 | -
Isovaleryl coa phosphotransacetylation | Isovaleryl-CoA + Phosphate -> Coenzyme A + Isovaleryl phosphate | cytosol | - | - | -
Isovaleryl p acyl kinase | ADP + Isovaleryl phosphate -> 3 methylbutanoic acid + ATP | cytosol | - | k141_65_61 | -
Isobutyryl phosphotransacetylase | Isobutyryl-CoA + Phosphate -> Coenzyme A + Isobutyryl phosphate | cytosol | - | - | -
Isobutyryl p acyl kinase | ADP + Isobutyryl phosphate -> 2 methylpropanoic acid + ATP | cytosol | - | k141_65_61 | -
2 methylpropanoic acid transport H symport | 2 methylpropanoic acid [cytosol] + H+ [cytosol] <-> 2 methylpropanoic acid [extracellular space] + H+ [extracellular space] | several | - | - | -
Phospho-threonine phosphatase | H2O + L-Threonine O-3-phosphate <-> Phosphate + L-Threonine | cytosol | - | - | -
Shikimate kinase | ATP + Shikimate -> ADP + Shikimate 5-phosphate + H+ | cytosol | - | k141_181_174 | -

Genes: k141_164_35, k141_65_61, k141_164_33, k141_28_103, k141_324_228, k141_271_350, k141_251_421, k141_28_182, k141_28_183, k141_65_17, k141_276_10, k141_276_8, k141_164_25, k141_164_31, k141_164_29, k141_181_30, k141_181_29, k141_271_341, k141_181_35, k141_181_174